AGORA2 Bacillus cereus MSX A1: Valine, leucine, and isoleucine metabolism
Organism: Bacillus cereus MSX A1
45 reactions and 61 genes.

- 2-methylbutanoyl-CoA(4-) + dihydrolipoamide ⇌ S-(2-Methylbutanoyl)-dihydrolipoamide + CoA in the cytosol. (S)-2-methylbutanoyl-CoA:enzyme N6-(dihydrolipoyl)lysine S-(2-methylbutanoyl)transferase (EC 2.3.1.168), encoded by II5_RS03905.
- dihydrolipoamide + Isovaleryl-CoA ⇌ S-(2-Methylbutanoyl)-dihydrolipoamide + CoA in the cytosol. 3-methylbutanoyl-CoA:enzyme N6-(dihydrolipoyl)lysine (EC 2.3.1.168), encoded by II5_RS03905.
- 2-Methyl-1-hydroxybutyl-TPP + lipoamide ⇌ S-(2-Methylbutanoyl)-dihydrolipoamide + Thiamine diphosphate in the cytosol. LPAMMBT2 (EC 1.2.4.4), encoded by II5_RS03895 and II5_RS03900.
- 3-methyl-2-oxobutanoate + H+ + Thiamine diphosphate → 2-Methyl-1-hydroxypropyl-TPP + CO2 in the cytosol. Branched-chain alpha-keto acid dehydrogenase, E1 component, beta subunit (EC 1.2.4.4), encoded by II5_RS03900 and II5_RS03895.
- 2-Methyl-1-hydroxypropyl-TPP + lipoamide ⇌ S-(2-Methylpropanoyl)-dihydrolipoamide + Thiamine diphosphate in the cytosol. LPAMMPT (EC 1.2.4.4), encoded by II5_RS03895 and II5_RS03900.
- dihydrolipoamide + isobutyryl-CoA(4-) ⇌ S-(2-Methylpropanoyl)-dihydrolipoamide + CoA in the cytosol. 2-methylpropanoyl-coa[c]:enzyme N6-(dihydrolipoyl)lysine (EC 2.3.1.168), encoded by II5_RS03905.
- 3-methyl-2-oxopentanoate + H+ + Thiamine diphosphate → 2-Methyl-1-hydroxybutyl-TPP + CO2 in the cytosol. 3 methyl 2 oxopentanoate decarboxylase (EC 1.2.4.4), encoded by II5_RS03895 and II5_RS03900.
- 4-methyl-2-oxopentanoate + H+ + Thiamine diphosphate → 3-Methyl-1-hydroxybutyl-TPP + CO2 in the cytosol. 4-methyl-2-oxopentanoate decarboxylase (EC 1.2.4.4), encoded by II5_RS03900 and II5_RS03895.
- 3-Methyl-1-hydroxybutyl-TPP + lipoamide ⇌ S-(3-Methylbutanoyl)-dihydrolipoamide + Thiamine diphosphate in the cytosol. LPAMMBT (EC 1.2.4.4), encoded by II5_RS03900 and II5_RS03895.
- 2-Oxobutanoate + Hydroxy ethyl Thiamin diphosphate ⇌ (S)-2-Aceto-2-hydroxybutanoate + Thiamine diphosphate in the cytosol. (S)-2-Aceto-2-hydroxybutanoate pyruvate-lyase (carboxylating) (EC 2.2.1.6), encoded by 1053220.3.3244_7.peg or 1053220.3.3245_6.peg or 1053220.3.3639_7.peg or 1053220.3.3640_6.peg.
- (S)-2-Aceto-2-hydroxybutanoate ⇌ (R)-3-Hydroxy-3-methyl-2-oxopentanoate in the cytosol. (S)-2-Aceto-2-hydroxybutanoate isomerase (EC 1.1.1.86, 5.4.99.3), encoded by (WP_001151745.1 or II5_RS15940 or WP_000861150.1 or II5_RS17865) or (II5_RS15940 or WP_001151745.1 or II5_RS17865 or WP_000861150.1).
- (R)-2,3-Dihydroxy-3-methylpentanoate + NADP+ ⇌ (R)-3-Hydroxy-3-methyl-2-oxopentanoate + H+ + NADPH in the cytosol. (R)-2,3-Dihydroxy-3-methylpentanoate:NADP+ oxidoreductase (EC 1.1.1.86), encoded by (WP_000861150.1 or II5_RS17865 or II5_RS15940 or WP_001151745.1) or (WP_000861150.1 or II5_RS17865 or WP_001151745.1 or II5_RS15940).
- (S)-2-Aceto-2-hydroxybutanoate + H+ + NADPH ⇌ (R)-2,3-Dihydroxy-3-methylpentanoate + NADP+ in the cytosol. ketol-acid reductoisomerase (2-Acetolactate) (EC 1.1.1.86), encoded by 1053220.3.3243.peg or 1053220.3.3638.peg.
- (R)-2,3-Dihydroxy-3-methylpentanoate → 3-methyl-2-oxopentanoate + H2O in the cytosol. Dihydroxy-acid dehydratase (2,3-dihydroxy-3-methylpentanoate) (EC 4.2.1.9), encoded by 1053220.3.3242.peg.
- 2-Oxoglutarate + L-isoleucine ⇌ 3-methyl-2-oxopentanoate + L-glutamate in the cytosol. Isoleucine Transaminase (EC 2.6.1.42), encoded by 1053220.3.3246_18.peg or 1053220.3.3641_18.peg.
- 2-Oxoglutarate + L-leucine ⇌ 4-methyl-2-oxopentanoate + L-glutamate in the cytosol. Leucine Transaminase (EC 2.6.1.42, 2.6.1.6, 2.6.1.67), encoded by 1053220.3.3246_18.peg or 1053220.3.3641_18.peg.
- 2-Oxoglutarate + L-valine ⇌ 3-methyl-2-oxobutanoate + L-glutamate in the cytosol. Valine Transaminase (EC 2.6.1.42, 2.6.1.6), encoded by 1053220.3.3246_18.peg or 1053220.3.3641_18.peg.
- 3-Carboxy-3-hydroxy-4-methylpentanoate + CoA + H+ ⇌ 3-methyl-2-oxobutanoate + Acetyl-CoA + H2O in the cytosol. 3-methyl-2-oxobutanoate synthase (EC 2.3.3.13, 4.1.3.12), encoded by 1053220.3.3637.peg.
- H+ + Pyruvate + Thiamine diphosphate → CO2 + Hydroxy ethyl Thiamin diphosphate in the cytosol. pyruvatethiamin diphosphate acetaldehydetransferase (EC 2.2.1.6), encoded by ((II5_RS15950 or II5_RS17875) and (WP_000822952.1 or II5_RS17870 or II5_RS15945)) or II5_RS20515 or (II5_RS04850 and II5_RS04845) or (WP_000095837.1 or WP_000103531.1 or WP_000813467.1).
- (S)-2-Acetolactate + Thiamine diphosphate ⇌ Hydroxy ethyl Thiamin diphosphate + Pyruvate in the cytosol. 2-Acetolactate pyruvate-lyase (carboxylating) (EC 2.2.1.6), encoded by 1053220.3.3244_7.peg or 1053220.3.3245_6.peg or 1053220.3.3639_7.peg or 1053220.3.3640_6.peg.
- H+ + 2 Pyruvate → (S)-2-Acetolactate + CO2 in the cytosol. acetolactate synthase (EC 2.2.1.6), encoded by WP_000095837.1 or WP_000103531.1 or WP_000813467.1.
- (S)-2-Acetolactate ⇌ 2-Oxo-3-hydroxyisovalerate in the cytosol. (S)-2-Acetolactate isomerase (EC 5.4.99.3, 1.1.1.86), encoded by 1053220.3.3243.peg or 1053220.3.3638.peg.
- (R)-2,3-Dihydroxy-3-methylbutanoate + NADP+ ⇌ 2-Oxo-3-hydroxyisovalerate + H+ + NADPH in the cytosol. ketol-acid reductoisomerase (2,3-dihydroxy-3-methylbutanoate) (EC 1.1.1.86), encoded by 1053220.3.3243.peg or 1053220.3.3638.peg.
- (R)-2,3-Dihydroxy-3-methylbutanoate + NADP+ ⇌ (S)-2-Acetolactate + H+ + NADPH in the cytosol. ketol-acid reductoisomerase (2,3-dihydroxy-3-methylbutanoate) (EC 1.1.1.86), encoded by 1053220.3.3243.peg or 1053220.3.3638.peg.
- S-Acetyldihydrolipoamide + Thiamine diphosphate → Hydroxy ethyl Thiamin diphosphate + lipoamide in the cytosol. Lipoamide synthase (EC 1.2.4.1), encoded by II5_RS04850 and II5_RS04845.
- (S)-3-Hydroxyisobutyryl-CoA + H2O → 3-hydroxy-2-methylpropanoate + CoA + H+ in the cytosol. 3-hydroxyisobutyryl-CoA hydrolase (EC 3.1.2.4), encoded by (II5_RS13360 or WP_000134894.1) or (WP_000134894.1 or II5_RS13360).
- 3-hydroxy-2-methylpropanoate + NAD+ → 2-methyl-3-oxopropanoate + H+ + NADH in the cytosol. 3 hydroxyisobutyrate dehydrogenase (EC 1.1.1.31), encoded by (II5_RS13375 or WP_000719402.1) or (II5_RS27545 or WP_000486371.1) or (WP_000719402.1 or II5_RS13375).
- 2-methyl-3-oxopropanoate + CoA + NAD+ → CO2 + NADH + Propanoyl-CoA in the cytosol. methylmalonate-semialdehyde dehydrogenase (EC 1.2.1.27), encoded by II5_RS13370.
- 2 2-methylbutanoyl-CoA(4-) + O2 → 2 2-methylcrotonoyl-CoA(4-) + 2 H2O in the cytosol. (S)-2-methylbutanoyl-CoA:oxygen 2,3-oxidoreductase (EC 1.3.8.1), encoded by II5_RS13380 or II5_RS09575 or II5_RS25850 or II5_RS27555 or II5_RS25855.
- FAD + Isovaleryl-CoA ⇌ 3-methylbut-2-enoyl-CoA(4-) + FADH2 in the cytosol. 3-Methylbutanoyl-CoA:(acceptor) 2,3-oxidoreductase (EC 1.3.8.4), encoded by II5_RS12465.
- 3-methylbut-2-enoyl-CoA(4-) + ATP + Bicarbonate ⇌ trans-3-methylglutaconyl-CoA(5-) + ADP + H+ + phosphate in the cytosol. Methylcrotonyl-CoA carboxylase (EC 6.4.1.4), encoded by II5_RS12445 and II5_RS12425.
- Hydroxymethylglutaryl-CoA ⇌ trans-3-methylglutaconyl-CoA(5-) + H2O in the cytosol. (S)-3-Hydroxy-3-methylglutaryl-CoA hydro-lyase (EC 4.2.1.18), encoded by II5_RS12430 or II5_RS12430.
- 2 isobutyryl-CoA(4-) + O2 → 2 2-Methylprop-2-enoyl-CoA + 2 H2O in the cytosol. acyl-CoA dehydrogenase (Isobutiryl-CoA) (EC 1.3.8.1), encoded by II5_RS09575 or II5_RS13380 or II5_RS25850 or II5_RS27555 or II5_RS25855.
- L-leucine ⇌ (3R)-beta-Leucine in the cytosol. (2S)-alpha-Leucine 2,3-aminomutase, encoded by WP_000616702.1 or II5_RS00205 or WP_001289292.1.
- (R)-2,3-Dihydroxy-3-methylbutanoate → 3-methyl-2-oxobutanoate + H2O in the cytosol. dihydroxy-acid dehydratase (2,3-dihydroxy-3-methylbutanoate) (EC 4.2.1.9), encoded by 1053220.3.3242.peg.
- D-erythro-3-Methylmalate + NAD+ → 2-Oxobutanoate + CO2 + NADH in the cytosol. (2R,3S)-3-methylmalate:NAD+ oxidoreductase, encoded by 1053220.3.3636.peg.
- 3-Carboxy-2-hydroxy-4-methylpentanoate + NAD+ ⇌ 3-Carboxy-4-methyl-2-oxopentanoate + H+ + NADH in the cytosol. 3-isopropylmalate dehydrogenase (EC 1.1.1.85), encoded by 1053220.3.3636.peg.
- 3-Carboxy-4-methyl-2-oxopentanoate + H+ → 4-methyl-2-oxopentanoate + CO2 in the cytosol. 2-Oxo-4-methyl-3-carboxypentanoate decarboxylation (EC 1.1.1.85), no gene assigned.
- 3-Carboxy-2-hydroxy-4-methylpentanoate ⇌ 2-Isopropylmaleate + H2O in the cytosol. 3-isopropylmalate dehydratase (EC 4.2.1.33), encoded by 1053220.3.3634_16.peg or 1053220.3.3635_15.peg.
- 2-Isopropylmaleate + H2O ⇌ 3-Carboxy-3-hydroxy-4-methylpentanoate in the cytosol. 2-isopropylmalate hydratase (EC 4.2.1.33), encoded by 1053220.3.3634_16.peg or 1053220.3.3635_15.peg.
- H2O + L-leucine + NAD+ → 4-methyl-2-oxopentanoate + H+ + NADH + Ammonium in the cytosol. L-leucine:NAD+ oxidoreductase(deaminating) irreversible, encoded by II5_RS03880 or WP_000171355.1.
- H2O + L-isoleucine + NAD+ → 3-methyl-2-oxopentanoate + H+ + NADH + Ammonium in the cytosol. ile-L[c]:nad[c]+ oxidoreductase(deaminating) irreversible, encoded by II5_RS03880 or WP_000171355.1.
- 2-methylacetoacetyl-CoA(4-) + CoA → Acetyl-CoA + Propanoyl-CoA in the cytosol. 2-Methylacetyl-CoA thiolase (EC 2.3.1.16), encoded by II5_RS25840 or (II5_RS27550 or II5_RS06945 or II5_RS04585).
- L-erythro-3-Methylmalyl-CoA ⇌ H2O + H+ + Mesaconyl-CoA in the cytosol. (2R,3S)-2-methylmalyl-CoA hydro-lyase (2-methylfumaryl-CoA-forming), encoded by WP_000111562.1 or WP_000406893.1 or WP_000914181.1 or WP_000911292.1 or II5_RS01940.
- CoA + 3-oxopropanoate + NAD+ → Acetyl-CoA + CO2 + NADH in the cytosol. methylmalonate-semialdehyde dehydrogenase (malonic semialdehyde) (EC 1.2.1.27), encoded by II5_RS13370.